638 (emmaatlls/git_repository_emma), a genome-scale metabolic model of an organism or community that the file does not name: subsystems with one or two reactions
The model file names no subsystems; reactions are grouped by the subsystem or pathway that their identifiers have in BiGG, VMH, KEGG or MetaCyc, so a group may be only a fragment of its pathway.

Benzoate degradation
- Coenzyme A + 3-Oxoadipyl-CoA => Acetyl-CoA + Succinyl-CoA in the cytosol. 3-oxoadipyl-CoA thiolase (EC 2.3.1.16, 2.3.1.174), encoded by PIEJJB_00395.
- 4-Carboxymuconolactone + H+ => 5-Oxo-4,5-dihydrofuran-2-acetate + CO2 in the cytosol. 4 carboxymuconolactone decarboxylase (EC 4.1.1.44), no gene assigned.

Urea cycle and metabolism of amino groups
- 4-Aminobutanal + H2O + Nicotinamide adenine dinucleotide phosphate <=> 4-Aminobutanoate + 2 H+ + Nicotinamide adenine dinucleotide phosphate - reduced in the cytosol. 4-Aminobutyraldehyde:NAD+ oxidoreductase (EC 1.2.1.3), encoded by PIEJJB_03508.

Aromatic Acid Breakdown
- 4-Hydroxyphenylacetaldehyde + H2O + Nicotinamide adenine dinucleotide <=> 4-Hydroxyphenylacetate + 2 H+ + Nicotinamide adenine dinucleotide - reduced in the cytosol. Aldehyde dehydrogenase  4 hydroxyphenylacetaldehyde  NAD (EC 1.2.1.53), encoded by PIEJJB_03508.
- 5-Carboxy-2-oxohept-3-enedioate + H+ => 2-Hydroxyhepta-2-4-dienedioate + CO2 in the cytosol. OPET decarboxylase, encoded by PIEJJB_00869.

Aminosugars metabolism
- N-Acetyl-D-glucosamine 6-phosphate <=> N-Acetyl-D-glucosamine 1-phosphate in the cytosol. Phosphoacetylglucosamine mutase (EC 5.4.2.3), encoded by PIEJJB_03048.

Vitamins and Cofactor Biosynthesis
- Coenzyme A + H2O => 2 H+ + Pantetheine 4'-phosphate + Adenosine 3',5'-bisphosphate in the cytosol. Acyl Carrier Protein Synthase (EC 3.6.1.-), encoded by PIEJJB_00403.

Vitamins & Cofactor Biosynthesis
- Acyl carrier protein + H2O => Apoprotein + H+ + Pantetheine 4'-phosphate in the cytosol. [acyl-carrier-protein] phosphodiesterase (EC 3.1.4.14), no gene assigned.

Propanoate metabolism
- ATP + Coenzyme A + Propionate (n-C3:0) => AMP + Propanoyl-CoA + Diphosphate in the cytosol. Acetyl-CoA synthase (propionate) (EC 6.2.1.17), encoded by PIEJJB_02838 or PIEJJB_03542.
- ATP + Bicarbonate + Propanoyl-CoA => ADP + H+ + (S)-Methylmalonyl-CoA + Phosphate in the cytosol. Propionyl-CoA carboxylase (EC 6.4.1.3), encoded by PIEJJB_00998 and PIEJJB_01007.

Alternate Carbon, Butanediol Metabolism
- R Acetoin + Coenzyme A + Nicotinamide adenine dinucleotide => Acetaldehyde + Acetyl-CoA + H+ + Nicotinamide adenine dinucleotide - reduced in the cytosol. Acetoin dehydrogenase, encoded by PIEJJB_00951 or PIEJJB_02899.

Pyruvate Met
- Acetyl phosphate + H2O => Acetate + H+ + Phosphate in the cytosol. Acylphosphatase (2) (EC 3.6.1.7), encoded by PIEJJB_03588.

Nucleotides
- ADPglucose + H2O => AMP + D-Glucose 1-phosphate + 2 H+ in the cytosol. ADPglucose diphosphatase (EC 3.6.1.13, 3.6.1.21, 3.6.1.9), no gene assigned.
- ATP + H+ + Sulfate => Adenosine 5'-phosphosulfate + Diphosphate in the cytosol. Sulfate adenylyltransferase (EC 2.7.7.4), encoded by PIEJJB_00382 and PIEJJB_00383.

Selenoamino acid metabolism
- ATP + H+ + Selenate => Adenylylselenate + Diphosphate in the cytosol. Selenate adenylyltransferase (EC 2.7.7.4), no gene assigned.
- Adenylylselenate + ATP => 3'-Phosphoadenylylselenate + ADP + H+ in the cytosol. Adenylyl-selenate kinase (EC 2.7.1.25), no gene assigned.

IMP Biosynthesis
- 5-amino-1-(5-phospho-D-ribosyl)imidazole + CO2 <=> 5-amino-1-(5-phospho-D-ribosyl)imidazole-4-carboxylate + H+ in the cytosol. Phosphoribosylaminoimidazole carboxylase (EC 4.1.1.21), encoded by PIEJJB_01978 or (PIEJJB_03377 and PIEJJB_03378).

Other Amino Acid Metabolism
- Acetamide + H2O => Acetate + Ammonium in the cytosol. Amidase (EC 3.5.1.4), encoded by PIEJJB_01098.
- H+ + Ammonium hydroxide <=> H2O + Ammonium in the cytosol. NH4OH dissociation, no gene assigned.

Ubiquinone Biosynthesis
- 2-Demethylmenaquinone 8 + S-Adenosyl-L-methionine + H+ => S-Adenosyl-L-homocysteine + Menaquinol 8 in the cytosol. S-adenosylmethione:2-demthylmenaquinone methyltransferase (menaquinone 8), encoded by PIEJJB_02935.

Phenylalanine, tyrosine and tryptophan biosynthesis
- Chorismate + Ammonium => Anthranilate + H2O + H+ + Pyruvate in the cytosol. Anthranilate synthase 2 (EC 4.1.3.27), encoded by PIEJJB_02235.
- 3-(4-Hydroxyphenyl)pyruvate + H+ <=> 4-Hydroxyphenylacetaldehyde + CO2 in the cytosol. C4HP, no gene assigned.

Urea cycle/amino group metabolism
- L-Arginine + H2O => Ornithine + Urea in the cytosol. Arginase (EC 3.5.3.1), encoded by PIEJJB_01823.

Nicotinate and nicotinamide metabolism
- L-Aspartate + Nicotinamide adenine dinucleotide => 2 H+ + Iminoaspartate + Nicotinamide adenine dinucleotide - reduced in the cytosol. L-aspartate oxidase (EC 1.4.1.21), encoded by PIEJJB_01374.
- H+ + Nicotinate + 5-Phospho-alpha-D-ribose 1-diphosphate <=> Nicotinate D-ribonucleotide + Diphosphate in the cytosol. NAPRTase (rev) (EC 2.4.2.11), encoded by PIEJJB_03580.

arsenate detoxification II
- Arsenate + Reduced thioredoxin + 2 H+ => Arsenite + H2O + Oxidized thioredoxin in the cytosol. Arsenate reductase (thioredoxin) (EC 1.20.4.1, 1.20.4.4), encoded by PIEJJB_01990.

Coenzymes and prosthetic groups
- Dethiobiotin + 2 Sulfur => Biotin + Hydrogen sulfide in the cytosol. Biotin synthase (EC 2.8.1.6), encoded by PIEJJB_00345.

ROS Detoxification
- 2 Hydrogen peroxide => 2 H2O + O2 in the cytosol. Catalase (EC 1.11.1.21, 1.11.1.6), encoded by PIEJJB_02463 or PIEJJB_03862.
- 2 H+ + 2 Superoxide anion => Hydrogen peroxide + O2 in the cytosol. Superoxide dismutase (EC 1.15.1.1), encoded by PIEJJB_00643.

Cell Envelope Biosynthesis, Cellulose Metabolism
- H2O [cytosol] + 4 UDPglucose [cytosol] => Cellulose (n=4 repeating units) [periplasm] + 4 H+ [cytosol] + 4 UDP [cytosol]. Cellulose synthase  UDP forming, encoded by PIEJJB_01573.

Cellulose Metabolism
- Cellobiose + Phosphate <=> D-Glucose 1-phosphate + D-Glucose in the cytosol. Cellobiose phosphorylase (EC 2.4.1.20), encoded by PIEJJB_01936.

Carbohydrate Metabolism
- Catechol + O2 => 2-Hydroxymuconate semialdehyde in the cytosol. Catechol oxygen 2 3-oxidoreductasedecyclizing, encoded by PIEJJB_00811.
- Alpha D-glucose <=> D-Glucose in the cytosol. Aldose 1-epimerase (EC 5.1.3.3), encoded by PIEJJB_03489.

Sulfite metabolism
- Hydrogen cyanide + Thiosulfate => H+ + Sulfite + Thiocyanate in the cytosol. Cyanide sulfurtransferase (EC 2.8.1.1), encoded by PIEJJB_00436 or PIEJJB_01373 or PIEJJB_02669 or PIEJJB_03062 or PIEJJB_03875.
- Mercaptopyruvate + Sulfite => Pyruvate + Thiosulfate in the cytosol. 3-Mercaptopyruvate:Cyanide Sulfurtransferase, no gene assigned.

Energy Metabolism
- 2 Ferricytochrome c [cytosol] + H+ [cytosol] + Menaquinol 8 [cytosol] => 2 Ferrocytochrome C [cytosol] + 3 H+ [periplasm] + Menaquinone 8 [cytosol]. Menaquinone cytochrome oxidoreductase (periplasmic) 3 proton translocated / 2e-, encoded by PIEJJB_02033.
- Flavin adenine dinucleotide reduced + Menaquinone 8 => Flavin adenine dinucleotide oxidized + Menaquinol 8 in the cytosol. Menaquinone:FAD oxidoreductase, encoded by PIEJJB_01914.

Alternate Carbon and Nitrogen source, Ectoine Metabolism
- L-2,4-Diaminobutanoate + 2-Oxoglutarate + H+ <=> L-Aspartate 4-semialdehyde + L-Glutamate in the cytosol. DABA aminotransferase, encoded by PIEJJB_03729.

Folate biosynthesis
- Dihydroneopterin => 2 Amino 4 hydroxy 6 hydroxymethyl 7 8 dihydropteridine + Glycolaldehyde in the cytosol. Dihydroneopterin aldolase, encoded by PIEJJB_01381.

Formaldehyde Metabolism
- 2 Formaldehyde + H2O => Formate + H+ + Methanol in the cytosol. Formaldehyde dismutase, encoded by PIEJJB_02352.

Cholesterol metabolism
- Farnesyl diphosphate + Isopentenyl diphosphate => Geranylgeranyl diphosphate + Diphosphate in the cytosol. Farnesyltranstransferase (EC 2.5.1.29), encoded by PIEJJB_00624.

Teichoic acid biosynthesis
- CTP + Glycerol 3-phosphate + H+ => CDPglycerol + Diphosphate in the cytosol. Glycerol-3-phosphate cytidylyltransferase (EC 2.7.7.39), encoded by PIEJJB_01139.
- All trans Hexaprenyl diphosphate + Isopentenyl diphosphate => All-trans-Heptaprenyl diphosphate + Diphosphate in the cytosol. Trans-hexaprenyltranstransferase (EC 2.5.1.-), encoded by PIEJJB_02952.

One carbon pool by folate
- S Aminomethyldihydrolipoylprotein CH6NS2X + 5,6,7,8-Tetrahydrofolate => Dihydrolipolprotein H2S2X + 5,10-Methylenetetrahydrofolate + Ammonium in the cytosol. Glycine cleavage complex (EC 2.1.2.10), encoded by PIEJJB_02367 or (PIEJJB_02367 and PIEJJB_02368).

Alternate Carbon, Ascorbate and Aldarate Metabolism
- D-Glucuronate + H2O + Nicotinamide adenine dinucleotide <=> D-Glucarate + 2 H+ + Nicotinamide adenine dinucleotide - reduced in the cytosol. Glucoronate dehydrogenase, no gene assigned.

Glucan Metabolism
- Beta-1,3/1,4-glucan (Barley, n=4, Glc beta1->3,4 Glc) + 3 H2O => 4 D-Glucose in the cytosol. Glucan hydrolysis by beta-1,4- and beta-1,3 glucosidase, encoded by PIEJJB_00182 or PIEJJB_00499 or PIEJJB_02097.
- Beta-1,3/1,4-glucan (Barley, n=6, Glc beta1->3,4 Glc) + 5 H2O => 6 D-Glucose in the cytosol. Glucan hydrolysis by beta-1,4- and beta-1,3 glucosidase, encoded by PIEJJB_00182 or PIEJJB_00499 or PIEJJB_02097.

Putative Transporters
- 4-Aminobutanoate [cytosol] + L-Glutamate [extracellular space] <=> 4-Aminobutanoate [extracellular space] + L-Glutamate [cytosol]. 4-aminobutyrate/glutamate antiport, no gene assigned.

Photorespiration/Glyoxylate Degredation
- Glyoxylate + H+ + Nicotinamide adenine dinucleotide - reduced + Ammonium => Glycine + H2O + Nicotinamide adenine dinucleotide in the cytosol. Gylcine dehydrogenase (deamidating), encoded by PIEJJB_00081.

Hydrogen production
- H+ + Nicotinamide adenine dinucleotide phosphate - reduced <=> Hydrogen + Nicotinamide adenine dinucleotide phosphate in the cytosol. Bidirectional [NiFe] Hydrogenase (EC 1.12.1.3, 1.12.1.5), encoded by PIEJJB_02752.

Polyprenyl Metabolism
- 2-C-methyl-D-erythritol 2,4-cyclodiphosphate + 2 Reduced ferredoxin => 2 Oxidized ferredoxin + H2O + Hmbpp c in the cytosol. HMEDS, encoded by PIEJJB_03738.
- 2 H+ + Hmbpp c + Nicotinamide adenine dinucleotide - reduced => H2O + Isopentenyl diphosphate + Nicotinamide adenine dinucleotide in the cytosol. HMEDR, encoded by PIEJJB_01080.

Aromatic Compounds Degradation, Toluene Pathway
- 2-Hydroxymuconate semialdehyde + H2O => Formate + 2 H+ + 2-Oxopent-4-enoate in the cytosol. 2 hydroxymuconic semi aldehyde (EC 3.7.1.9), no gene assigned.
- 4-Hydroxy-2-oxohexanoic acid => Propanal + Pyruvate in the cytosol. 4-hydroxy-2-oxopentanoate aldolase(p-xylene) (EC 4.1.2.n4, 4.1.3.39, 4.1.3.43), no gene assigned.

Amino acid metabolism: Valine, Leucine and Isoleucine biosynthesis
- (S)-2-Aceto-2-hydroxybutanoate => (R)-3-Hydroxy-3-methyl-2-oxopentanoate in the cytosol. Ketol-acid reductoisomerase, encoded by PIEJJB_00895.
- (R)-3-Hydroxy-3-methyl-2-oxopentanoate + H+ + Nicotinamide adenine dinucleotide phosphate - reduced => (R)-2,3-Dihydroxy-3-methylpentanoate + Nicotinamide adenine dinucleotide phosphate in the cytosol. Ketol-acid reductoisomerase, (R)-2,3-Dihydroxy-3-methylpentanoate forming, encoded by PIEJJB_00895.

Fatty acid elongation
- Acetyl-CoA + 20 H+ + 7 Malonyl CoA + 14 Nicotinamide adenine dinucleotide phosphate - reduced => 7 CO2 + 8 Coenzyme A + 6 H2O + Hexadecanoate (n-C16:0) + 14 Nicotinamide adenine dinucleotide phosphate in the cytosol. B-ketoacyl synthetase (palmitate, n-C16:0) (EC 2.3.1.41, 2.3.1.85), encoded by PIEJJB_00709 or (PIEJJB_00709 and PIEJJB_02104).

Laminarine Metabolism
- H2O + Laminaribiose => 2 D-Glucose in the cytosol. Laminaribiase, encoded by PIEJJB_00182 or PIEJJB_00499.

Alternate Carbon
- D-Mannose <=> D-Glucose in the cytosol. Manose epimerase, encoded by PIEJJB_02538.

Cofactor and Prosthetic Group Biosynthesis, Terpenoid backbone biosynthesis
- 2-C-methyl-D-erythritol 4-phosphate + CTP + H+ => 4-(cytidine 5'-diphospho)-2-C-methyl-D-erythritol + Diphosphate in the cytosol. 2-C-methyl-D-erythritol 4-phosphate cytidylyltransferase, no gene assigned.

Cysteine and methionine metabolism
- L-Methionine <=> D-Methionine in the cytosol. METRR, no gene assigned.

1 2 Propanediol Catabolism
- Coenzyme A + Nicotinamide adenine dinucleotide + Propanal => H+ + Nicotinamide adenine dinucleotide - reduced + Propanoyl-CoA in the cytosol. Methylmalonate-semialdehyde dehydrogenase (propanol) (EC 1.2.1.87), no gene assigned.

Alanine, aspartate and glutamate metabolism
- H+ + Malonate semialdehyde <=> Acetaldehyde + CO2 in the cytosol. MSADC, no gene assigned.

Membrane bioenergetics
- H+ + Menaquinone 7 + Nicotinamide adenine dinucleotide - reduced => Menaquinol 7 + Nicotinamide adenine dinucleotide in the cytosol. NADH dehydrogenase  Menaquinone 7  no proton, encoded by PIEJJB_01125.
- 2 H+ [cytosol] + Menaquinol 7 [cytosol] + Nitrate [cytosol] => H2O [cytosol] + 2 H+ [extracellular space] + Menaquinone 7 [cytosol] + Nitrite [cytosol]. Nitrate reductase, encoded by PIEJJB_03313.

beta-Alanine metabolism
- L-Carnosine + H2O => Beta-Alanine + L-Histidine in the cytosol. Nalpha-(beta-alanyl)-L-histidine hydrolase IR, encoded by PIEJJB_00654.

Other
- H+ + Ammonia <=> Ammonium in the cytosol. Ammomnium proton dissociation, spontaneous (no gene).

Biomass and maintenance functions
- ATP + H2O => ADP + H+ + Phosphate in the cytosol. Nucleoside-triphosphatase (ATP) (EC 3.6.1.15, 3.6.1.3, 3.6.1.5, 3.6.1.8, 3.6.3.1, 3.6.3.10, 3.6.3.11, 3.6.3.12, 3.6.3.14, 3.6.3.15, 3.6.3.16, 3.6.3.17, 3.6.3.18, 3.6.3.19, 3.6.3.2, 3.6.3.20, 3.6.3.21, 3.6.3.22, 3.6.3.23, 3.6.3.24, 3.6.3.25, 3.6.3.26, 3.6.3.27, 3.6.3.28, 3.6.3.29, 3.6.3.3, 3.6.3.30, 3.6.3.31, 3.6.3.32, 3.6.3.33, 3.6.3.34, 3.6.3.35, 3.6.3.36, 3.6.3.37, 3.6.3.38, 3.6.3.39, 3.6.3.4, 3.6.3.40, 3.6.3.41, 3.6.3.42, 3.6.3.43, 3.6.3.44, 3.6.3.46, 3.6.3.47, 3.6.3.48, 3.6.3.49, 3.6.3.5, 3.6.3.50, 3.6.3.51, 3.6.3.52, 3.6.3.53, 3.6.3.54, 3.6.3.6, 3.6.3.7, 3.6.3.8, 3.6.3.9, 3.6.4.1, 3.6.4.10, 3.6.4.11, 3.6.4.12, 3.6.4.13, 3.6.4.2, 3.6.4.3, 3.6.4.4, 3.6.4.5, 3.6.4.6, 3.6.4.7, 3.6.4.8, 3.6.4.9), encoded by PIEJJB_01802 or PIEJJB_02693 or PIEJJB_03469.
- ATP + H2O => ADP + H+ + Phosphate in the cytosol. ATP maintenance requirement (EC 3.6.1.15, 3.6.1.3, 3.6.1.5), no gene assigned.

Ubiquinone and other terpenoid-quinone biosynthesis
- All-trans-Heptaprenyl diphosphate + Isopentenyl diphosphate => All-trans-Octaprenyl diphosphate + Diphosphate in the cytosol. R05611, no gene assigned.

Pantothenate and CoA biosynthesis
- Beta-Alanine + ATP + (R)-Pantoate => AMP + H+ + (R)-Pantothenate + Diphosphate in the cytosol. Pantoate---beta-alanine ligase (EC 6.3.2.1), encoded by PIEJJB_01376.
- H+ + N-Pantothenoylcysteine <=> CO2 + Pantetheine in the cytosol. PNCDC_1, no gene assigned.

Gluconeogenesis
- H+ + Lipoamide + Pyruvate => S-Acetyldihydrolipoamide + CO2 in the cytosol. Pyruvate dehydrogenase (lipoamide) (EC 1.2.4.1), encoded by PIEJJB_00667 and PIEJJB_00703.
- S-Acetyldihydrolipoamide + Coenzyme A <=> Acetyl-CoA + Dihydrolipoamide in the cytosol. Pyruvate dehydrogenase (dihydrolipoamide) reversible (EC 2.3.1.12, 2.3.1.168), encoded by PIEJJB_00101 or PIEJJB_00667 or PIEJJB_01995.

Phenylalanine metabolism
- H2O + O2 + Phenethylamine => Hydrogen peroxide + Ammonium + Phenylacetaldehyde in the cytosol. Phenethylamine oxidase (EC 1.4.3.21, 1.4.3.22, 1.4.3.4, 1.4.3.6), encoded by PIEJJB_03539.
- O2 + Phenylpyruvate => 2-Hydroxyphenylacetate + CO2 in the cytosol. Phenylpyruvate:oxygen oxidoreductase (hydroxylating,decarboxylating) (EC 1.13.11.27), encoded by PIEJJB_01518.

penicillin breakdown
- H2O + Penicillin G C16H18N2O4S <=> 6 Aminopenicillanic acid + Phenylacetic acid in the periplasm. Penicillin Amidase (EC 3.5.1.11), encoded by PIEJJB_01189.

Calvin cycle/Pentose phosphate pathway
- D-Fructose 6-phosphate + Phosphate => Acetyl phosphate + D-Erythrose 4-phosphate + H2O in the cytosol. Phosphoketolase (fructose-6-phosphate utilizing), encoded by PIEJJB_03081.

CoA Biosynthesis
- D-4'-Phosphopantothenate + ATP + L-Cysteine => N-((R)-4-Phosphopantothenoyl)-L-cysteine + AMP + H+ + Diphosphate in the cytosol. 4'-Phosphopantothenate:L-cysteine ligase (EC 6.3.2.5), encoded by PIEJJB_00279.

Translation
- Alpha-D-Ribose 5-phosphate + Uracil => H2O + Pseudouridine 5 phosphate in the cytosol. Pseudouridylate synthase, no gene assigned.

Vitamin B6 metabolism
- H+ + Nicotinamide adenine dinucleotide phosphate - reduced + Pyridoxal => Nicotinamide adenine dinucleotide phosphate + Pyridoxine in the cytosol. Pyridoxine:NADP+ 4-oxidoreductase (EC 1.1.1.65), encoded by PIEJJB_01862.

Raffinose Metabolism
- H2O + Raffinose => D-Fructose + Melibiose in the cytosol. Raffinose hydrolyzing enzyme (EC 3.2.1.26), encoded by PIEJJB_03290.

Fructose and mannose metabolism
- Nicotinamide adenine dinucleotide + D-Sorbitol => D-Fructose + H+ + Nicotinamide adenine dinucleotide - reduced in the cytosol. D sorbitol dehydrogenase  D fructose producing (EC 1.1.1.14, 1.1.1.15), encoded by PIEJJB_01926.

Oxidoreduction of electron transfer metabolites
- H+ + Nicotinamide adenine dinucleotide phosphate - reduced + Succinyl-CoA <=> Coenzyme A + Nicotinamide adenine dinucleotide phosphate + Succinic semialdehyde in the cytosol. Succinyl-coA reductase (NADPH) (EC 1.2.1.76), encoded by PIEJJB_03766.

MAL transport
- L-Malate [cytosol] + Succinate [extracellular space] <=> L-Malate [extracellular space] + Succinate [cytosol]. SUCMALt, no gene assigned.

Thiamine metabolism
- L-Cysteine + 1-deoxy-D-xylulose + Oxidized ferredoxin + L-Tyrosine => 4-Hydroxy-benzyl alcohol + 4-Methyl-5-(2-hydroxyethyl)-thiazole + CO2 + Reduced ferredoxin + H2O + 2 H+ + Ammonium + Pyruvate in the cytosol. Thiazole synthesis from xylulose, encoded by PIEJJB_03133.
- ATP + Thiamin => AMP + H+ + Thiamine diphosphate in the cytosol. Thiamine diphosphokinase (EC 2.7.6.2), encoded by PIEJJB_00010.

Aminosugar metabolism
- H2O + UDP-N-acetyl-D-glucosamine <=> N-Acetyl-D-mannosamine + H+ + UDP in the cytosol. UDP-N-acetyl-D-glucosamine 2-epimerase (Hydrolysis) (EC 3.2.1.183, 5.1.3.14, 5.1.3.7), encoded by PIEJJB_01366.

Peptidoglycan Metabolism
- Undecaprenyl-diphospho-N-acetylmuramoyl-L-alanyl-gamma-D-glutamyl-L-lysyl-D-alanyl-D-alanine + UDP-N-acetyl-D-glucosamine => H+ + Undecaprenyl-diphospho-N-acetylmuramoyl-(N-acetylglucosamine)-L-alanyl-gamma-D-glutamyl-L-lysyl-D-alanyl-D-alanine + UDP in the cytosol. UDP-N-acetylglucosamine-N-acetylmuramyl-(pentapeptide)pyrophosphoryl-undecaprenol N-acetylglucosamine transferase (EC 2.4.1.227), encoded by PIEJJB_03834.

Nucleotides and nucleic acids
- 2 H2O + O2 + Urate => Allantoin + CO2 + Hydrogen peroxide in the cytosol. Uricase (EC 1.7.3.3), encoded by PIEJJB_03274 or (PIEJJB_02389 and PIEJJB_03273 and PIEJJB_03274).